One subsystem of 1809.26 (emmamglass/ProbioticsAndWomensHealth), a genome-scale metabolic model of Mycobacterium ulcerans: 27 reactions and 74 genes.
The model file names no subsystems; reactions are grouped by the subsystem or pathway that their identifiers have in BiGG, VMH, KEGG or MetaCyc, so a group may be only a fragment of its pathway.
Identifiers like salx:SALLE_v1c03860 are KEGG genes, often of other species, which seem to stand in for this genome's matching genes.

- Glucose-1-phosphate <=> D-glucose-6-phosphate in the cytosol. Phosphoglucomutase (EC 5.4.2.2, 5.4.2.5), encoded by salx:SALLE_v1c03860 or mul:MUL_3442.
- D-glucose-6-phosphate <=> beta-D-Glucose 6-phosphate in the cytosol. Glucose-6-Phosphate Isomerase (EC 5.1.3.15, 5.3.1.9), encoded by mul:MUL_4416 or sniv:SFSGTM_15350 or mau:Micau_0994.
- ATP + beta-D-Glucose <=> beta-D-Glucose 6-phosphate + ADP + H+ in the cytosol. Glucokinase (EC 2.7.1.1, 2.7.1.2), encoded by mul:MUL_0739 or kal:KALB_1990 or brz:CFK38_15410.
- beta-D-Glucose 6-phosphate <=> D-fructose-6-phosphate in the cytosol. Glucose-6-Phosphate Isomerase (EC 5.3.1.9), encoded by mul:MUL_4416 or sniv:SFSGTM_15350 or mau:Micau_0994.
- ATP + 3-Phosphoglycerate <=> 1,3-Bisphospho-D-glycerate + ADP in the cytosol. 3-PGK (EC 2.7.2.3), encoded by dsd:GD606_04755 or mul:MUL_1829.
- NAD + Phosphate + Glyceraldehyde3-phosphate <=> NADH + H+ + 1,3-Bisphospho-D-glycerate in the cytosol. 3-phosphoglyceraldehyde dehydrogenase (EC 1.2.1.12, 1.2.1.59), encoded by mli:MULP_02682.
- D-Glucose <=> beta-D-Glucose in the cytosol. Aldose 1-epimerase (EC 5.1.3.3), encoded by mul:MUL_0129 or mul:MUL_3204.
- Ethanol + NAD <=> NADH + H+ + Acetaldehyde in the cytosol. ALCOHOL-DEHYDROG-RXN (EC 1.1.1.1, 1.1.1.71), encoded by mdx:BTO20_12475 or lbj:LBJ_2359 or mmi:MMAR_0405 or gpo:GPOL_c28920 or efa:EF0111 or mul:MUL_0470 or mul:MUL_0495 or bts:Btus_1061 or mmi:MMAR_2782 or mul:MUL_3976 or mul:MUL_3015 or rpb:RPB_1148 or aswu:HUW51_13725.
- H2O + NAD + Acetaldehyde <=> NADH + Acetate + 2 H+ in the cytosol. Aldehyde Dehydrogenase, Putative (Aldh) (EC 1.2.1.3, 1.2.1.5), encoded by mmi:MMAR_2875 or mul:MUL_0477 or mli:MULP_01400 or mli:MULP_04137 or mul:MUL_4760 or mmi:MMAR_4322 or mul:MUL_1122 or mul:MUL_0939.
- ATP + CoA + Acetate => PPi + AMP + Acetyl-CoA + H+ in the cytosol. Acetyl-Coa Synthetase (EC 6.2.1.1), encoded by rch:RUM_09930 or mul:MUL_4241 or tcb:TCARB_0218 or azz:DEW08_02685.
- Dihydrolipoamide + Acetyl-CoA <=> CoA + S-Acetyldihydrolipoamide in the cytosol. DIHYDLIPACETRANS-RXN (EC 2.3.1.12), encoded by dor:Desor_4331 or apra:G3A50_15575 or mul:MUL_3773 or mmi:MMAR_3842.
- Lipoamide + 2-Hydroxyethyl-ThPP <=> TPP + S-Acetyldihydrolipoamide in the cytosol. 2-(alpha-Hydroxyethyl)thiamine diphosphate:lipoamide (EC 1.2.4.1), encoded by mul:MUL_3912 or mul:MUL_3774 or mmi:MMAR_3844 or mtu:Rv0843 or mmi:MMAR_3334 or mbo:BQ2027_MB0866.
- Pyruvate + TPP + H+ => CO2 + 2-Hydroxyethyl-ThPP in the cytosol. pyruvate dehydrogenase E1 component alpha subunit (EC 1.2.4.1, 2.2.1.6, 4.1.1.1), encoded by mli:MULP_01626 or mul:MUL_3912 or mmi:MMAR_1710 or mul:MUL_1348 or mul:MUL_3774 or mul:MUL_4072 or mmi:MMAR_3844 or mtu:Rv0843 or mul:MUL_3039 or mul:MUL_1948 or mmi:MMAR_3334 or mbo:BQ2027_MB0866.
- CoA + Pyruvate + 2 Oxidizedferredoxin <=> CO2 + Acetyl-CoA + H+ + 2 Reducedferredoxin in the cytosol. pyruvate synthase (EC 1.2.7.-, 1.2.7.1), encoded by mul:MUL_3725 or mul:MUL_3726.
- H2O + NADP + Acetaldehyde <=> NADPH + Acetate + 2 H+ in the cytosol. Aldehyde Dehydrogenase, Putative / Antiquitin, Putative (EC 1.2.1.3, 1.2.1.4, 1.2.1.5), encoded by mmi:MMAR_0780 or mul:MUL_0494.
- ATP + ALPHA-D-GLUCOSE <=> 6-O-phosphonato-alpha-D-glucopyranose + ADP + H+ in the cytosol. ATP:alpha-D-glucose 6-phosphotransferase (EC 2.7.1.1, 2.7.1.2), encoded by mul:MUL_0739 or kal:KALB_1990 or brz:CFK38_15410.
- 6-O-phosphonato-alpha-D-glucopyranose <=> 6-O-phosphonato-beta-D-fructofuranose in the cytosol. RXN-6182 (EC 5.3.1.9), encoded by mul:MUL_4416 or sniv:SFSGTM_15350 or mau:Micau_0994.
- ATP + 6-O-phosphonato-beta-D-fructofuranose <=> ADP + H+ + 1,6-di-O-phosphonato-beta-D-fructofuranose in the cytosol. 6-phosphofructokinase (EC 2.7.1.11), encoded by mli:MULP_01856.
- H2O + 1,6-di-O-phosphonato-beta-D-fructofuranose <=> Phosphate + 6-O-phosphonato-beta-D-fructofuranose in the cytosol. D-fructose 1,6-diphosphatase (EC 3.1.3.11), encoded by mul:MUL_0180.
- 1,6-di-O-phosphonato-beta-D-fructofuranose <=> Glycerone-phosphate + Glyceraldehyde3-phosphate in the cytosol. 1,6-Diphosphofructose aldolase (EC 4.1.2.13), encoded by mmi:MMAR_0669.
- Glyceraldehyde3-phosphate <=> Glycerone-phosphate in the cytosol. Triosephosphate Isomerase (EC 5.3.1.1), encoded by mul:MUL_1830.
- 3-Phosphoglycerate <=> 2-Phospho-D-glycerate in the cytosol. 2-Phospho-D-glycerate 2,3-phosphomutase (EC 5.4.2.1, 5.4.2.11, 5.4.2.12), encoded by mph:MLP_17010 or mtw:CQW49_16905 or msg:MSMEI_6172 or rge:RGE_44310 or mul:MUL_4558.
- 2-Phospho-D-glycerate <=> H2O + Phosphoenolpyruvate in the cytosol. 14-3-2-protein (EC 4.2.1.11), encoded by mul:MUL_4631.
- ADP + Phosphoenolpyruvate + H+ <=> ATP + Pyruvate in the cytosol. ATP:pyruvate 2-O-phosphotransferase (EC 2.7.1.40), encoded by mlp:MLM_2537 or mul:MUL_1598.
- Oxaloacetate + GTP <=> CO2 + GDP + Phosphoenolpyruvate in the cytosol. Gtp:Oxaloacetate Carboxy-Lyase (Adding Gtp;Phosphoenolpyruvate-Forming) (EC 4.1.1.32), encoded by mul:MUL_1101.
- NAD + Dihydrolipoamide-E <=> NADH + H+ + Enzyme N6-(lipoyl)lysine in the cytosol. Enzyme N6-(Dihydrolipoyl)Lysine:Nad+ Oxidoreductase; Dihydrolipoyl Dehydrogenase (EC 1.8.1.4), encoded by mli:MULP_00791 or sace:GIY23_15780 or nio:NITINOP_2493.
- Oxaloacetate + ITP => IDP + CO2 + Phosphoenolpyruvate in the cytosol. Itp:Oxaloacetate Carboxy-Lyase (Adding Itp; Phosphoenolpyruvate-Forming) (EC 4.1.1.32), encoded by mul:MUL_1101.

Genes: salx:SALLE_v1c03860, mul:MUL_3442, mli:MULP_01626, mul:MUL_3912, mmi:MMAR_1710, mul:MUL_1348, mul:MUL_3774, mul:MUL_4072, mmi:MMAR_3844, mtu:Rv0843, mul:MUL_3039, mul:MUL_1948, mmi:MMAR_3334, mbo:BQ2027_MB0866, dsd:GD606_04755, mul:MUL_1829, mul:MUL_0129, mul:MUL_3204, dor:Desor_4331, apra:G3A50_15575, mul:MUL_3773, mmi:MMAR_3842, mdx:BTO20_12475, lbj:LBJ_2359, mmi:MMAR_0405, gpo:GPOL_c28920, efa:EF0111, mul:MUL_0470, mul:MUL_0495, bts:Btus_1061, mmi:MMAR_2782, mul:MUL_3976, mul:MUL_3015, rpb:RPB_1148, aswu:HUW51_13725, mul:MUL_1830, mul:MUL_0739, kal:KALB_1990, brz:CFK38_15410, mul:MUL_4631, mph:MLP_17010, mtw:CQW49_16905, msg:MSMEI_6172, rge:RGE_44310, mul:MUL_4558, mmi:MMAR_2875, mul:MUL_0477, mli:MULP_01400, mli:MULP_04137, mul:MUL_4760, mmi:MMAR_4322, mul:MUL_1122, mul:MUL_0939, mul:MUL_4416, sniv:SFSGTM_15350, mau:Micau_0994, mli:MULP_00791, sace:GIY23_15780, nio:NITINOP_2493, rch:RUM_09930, mul:MUL_4241, tcb:TCARB_0218, azz:DEW08_02685, mul:MUL_3725, mul:MUL_3726, mli:MULP_01856, mmi:MMAR_0780, mul:MUL_0494, mlp:MLM_2537, mul:MUL_1598, mul:MUL_1101, mli:MULP_02682, mul:MUL_0180, mmi:MMAR_0669

Subsystem: Glycolysis / Gluconeogenesis